One subsystem of AGORA2 Escherichia coli KTE128, a genome-scale metabolic model of Escherichia coli KTE128, version 2.01: 1155 reactions (part 2 of 6).

reaction | equation | compartment | EC | gene rule | PMID
2-oxoglutarate reversible transport via symport, periplasmatic | 2-Oxoglutarate [periplasm] + H+ [periplasm] <=> 2-Oxoglutarate [cytosol] + H+ [cytosol] | several | - | - | -
L-alanyl-L-aspartate diffusion extracellular to periplasm | L-alanyl-L-aspartate [extracellular space] <=> L-alanyl-L-aspartate [periplasm] | several | - | - | -
L-alanyl-L-aspartate transport via ABC system, periplasmatic | L-alanyl-L-aspartate [periplasm] + ATP [cytosol] + H2O [cytosol] => ADP [cytosol] + L-alanyl-L-aspartate [cytosol] + H+ [cytosol] + phosphate [cytosol] | several | - | - | -
L-alanyl-L-glutamine diffusion extracellular to periplasm | L-alanyl-L-glutamine [extracellular space] <=> L-alanyl-L-glutamine [periplasm] | several | - | - | -
L-alanyl-L-glutamine transport via ABC system, periplasmatic | L-alanyl-L-glutamine [periplasm] + ATP [cytosol] + H2O [cytosol] => ADP [cytosol] + L-alanyl-L-glutamine [cytosol] + H+ [cytosol] + phosphate [cytosol] | several | - | - | -
L-alanyl-L-glutamate diffusion extracellular to periplasm | L-alanyl-L-glutamate [extracellular space] <=> L-alanyl-L-glutamate [periplasm] | several | - | - | -
L-alanyl-L-glutamate transport via ABC system, periplasmatic | L-alanyl-L-glutamate [periplasm] + ATP [cytosol] + H2O [cytosol] => ADP [cytosol] + L-alanyl-L-glutamate [cytosol] + H+ [cytosol] + phosphate [cytosol] | several | - | - | -
L-alanylglycine diffusion extracellular to periplasm | L-alanylglycine [extracellular space] <=> L-alanylglycine [periplasm] | several | - | - | -
L-alanylglycine transport via ABC system, periplasmatic | L-alanylglycine [periplasm] + ATP [cytosol] + H2O [cytosol] => ADP [cytosol] + L-alanylglycine [cytosol] + H+ [cytosol] + phosphate [cytosol] | several | - | - | -
L-alanyl-L-histidine diffusion extracellular to periplasm | L-alanyl-L-histidine [extracellular space] <=> L-alanyl-L-histidine [periplasm] | several | - | - | -
L-alanyl-L-histidine transport via ABC system, periplasmatic | L-alanyl-L-histidine [periplasm] + ATP [cytosol] + H2O [cytosol] => ADP [cytosol] + L-alanyl-L-histidine [cytosol] + H+ [cytosol] + phosphate [cytosol] | several | - | - | -
L-alanyl-L-leucine diffusion extracellular to periplasm | L-alanyl-L-leucine [extracellular space] <=> L-alanyl-L-leucine [periplasm] | several | - | - | -
L-alanyl-L-leucine transport via ABC system, periplasmatic | L-alanyl-L-leucine [periplasm] + ATP [cytosol] + H2O [cytosol] => ADP [cytosol] + L-alanyl-L-leucine [cytosol] + H+ [cytosol] + phosphate [cytosol] | several | - | - | -
L-alanyl-L-threonine diffusion extracellular to periplasm | L-alanyl-L-threonine [extracellular space] <=> L-alanyl-L-threonine [periplasm] | several | - | - | -
L-alanyl-L-threonine transport via ABC system, periplasmatic | L-alanyl-L-threonine [periplasm] + ATP [cytosol] + H2O [cytosol] => ADP [cytosol] + L-alanyl-L-threonine [cytosol] + H+ [cytosol] + phosphate [cytosol] | several | - | - | -
D-alanine diffusion extracellular to periplasm | D-alanine [extracellular space] <=> D-alanine [periplasm] | several | - | - | -
D-Alanine Transport via Proton Symport, periplasmatic | D-alanine [periplasm] + H+ [periplasm] <=> D-alanine [cytosol] + H+ [cytosol] | several | - | - | -
L-alanine diffusion extracellular to periplasm | L-alanine [extracellular space] <=> L-alanine [periplasm] | several | - | - | -
Transport of Alanine via Pat4, periplasmatic | L-alanine [periplasm] <=> L-alanine [cytosol] | several | - | - | -
L-alanine transport in via proton symport, periplasmatic | L-alanine [periplasm] + H+ [periplasm] => L-alanine [cytosol] + H+ [cytosol] | several | - | - | -
Allantoin diffusion extracellular to periplasm | Allantoin [extracellular space] <=> Allantoin [periplasm] | several | - | - | -
Allatoin transport in via proton symport, periplasmatic | Allantoin [periplasm] + H+ [periplasm] <=> Allantoin [cytosol] + H+ [cytosol] | several | - | - | -
4-Hydroxyalprazolam Glucuronide diffusion extracellular to periplasm | 4-Hydroxyalprazolam Glucuronide [extracellular space] <=> 4-Hydroxyalprazolam Glucuronide [periplasm] | several | - | - | -
Glucuronate transport in via proton symport 4-Hydroxyalprazolam Glucuronide, periplasmatic | 4-Hydroxyalprazolam Glucuronide [periplasm] + H+ [periplasm] => 4-Hydroxyalprazolam Glucuronide [cytosol] + H+ [cytosol] | several | - | - | -
beta-glucuronidase reaction product export 4-Hydroxyalprazolam, periplasmatic | 4-Hydroxyalprazolam [cytosol] => 4-Hydroxyalprazolam [periplasm] | several | - | - | -
4-Hydroxyalprazolam diffusion extracellular to periplasm | 4-Hydroxyalprazolam [extracellular space] <=> 4-Hydroxyalprazolam [periplasm] | several | - | - | -
Alpha-Hydroxyalprazolam Glucuronide diffusion extracellular to periplasm | Alpha-Hydroxyalprazolam Glucuronide [extracellular space] <=> Alpha-Hydroxyalprazolam Glucuronide [periplasm] | several | - | - | -
Glucuronate transport in via proton symport Alpha-Hydroxyalprazolam Glucuronide, periplasmatic | Alpha-Hydroxyalprazolam Glucuronide [periplasm] + H+ [periplasm] => Alpha-Hydroxyalprazolam Glucuronide [cytosol] + H+ [cytosol] | several | - | - | -
beta-glucuronidase reaction product export Alpha-Hydroxyalprazolam, periplasmatic | Alpha-Hydroxyalprazolam [cytosol] => Alpha-Hydroxyalprazolam [periplasm] | several | - | - | -
Alpha-Hydroxyalprazolam diffusion extracellular to periplasm | Alpha-Hydroxyalprazolam [extracellular space] <=> Alpha-Hydroxyalprazolam [periplasm] | several | - | - | -
Desmethylalfentanil Glucuronide (AM14 Glucuronide) diffusion extracellular to periplasm | Desmethylalfentanil Glucuronide (AM14 Glucuronide) [extracellular space] <=> Desmethylalfentanil Glucuronide (AM14 Glucuronide) [periplasm] | several | - | - | -
Glucuronate transport in via proton symport Desmethylalfentanil Glucuronide (AM14 Glucuronide), periplasmatic | Desmethylalfentanil Glucuronide (AM14 Glucuronide) [periplasm] + H+ [periplasm] => Desmethylalfentanil Glucuronide (AM14 Glucuronide) [cytosol] + H+ [cytosol] | several | - | - | -
beta-glucuronidase reaction product export Desmethylalfentanil (AM14), periplasmatic | Desmethylalfentanil (AM14) [cytosol] => Desmethylalfentanil (AM14) [periplasm] | several | - | - | -
Desmethylalfentanil (AM14) diffusion extracellular to periplasm | Desmethylalfentanil (AM14) [extracellular space] <=> Desmethylalfentanil (AM14) [periplasm] | several | - | - | -
beta-glucuronidase reaction product export AM1c (cyclosporine), periplasmatic | AM1c (cyclosporine) [cytosol] => AM1c (cyclosporine) [periplasm] | several | - | - | -
AM1c (cyclosporine) diffusion extracellular to periplasm | AM1c (cyclosporine) [extracellular space] <=> AM1c (cyclosporine) [periplasm] | several | - | - | -
AM1c-glucuronide (cyclosporine) diffusion extracellular to periplasm | AM1c-glucuronide (cyclosporine) [extracellular space] <=> AM1c-glucuronide (cyclosporine) [periplasm] | several | - | - | -
Glucuronate transport in via proton symport AM1c-glucuronide (cyclosporine), periplasmatic | AM1c-glucuronide (cyclosporine) [periplasm] + H+ [periplasm] => AM1c-glucuronide (cyclosporine) [cytosol] + H+ [cytosol] | several | - | - | -
N-(4-Hydroxyphenyl)Propanamide Glucuronide (AM5 Glucuronide) diffusion extracellular to periplasm | N-(4-Hydroxyphenyl)Propanamide Glucuronide (AM5 Glucuronide) [extracellular space] <=> N-(4-Hydroxyphenyl)Propanamide Glucuronide (AM5 Glucuronide) [periplasm] | several | - | - | -
Glucuronate transport in via proton symport N-(4-Hydroxyphenyl)Propanamide Glucuronide (AM5 Glucuronide), periplasmatic | N-(4-Hydroxyphenyl)Propanamide Glucuronide (AM5 Glucuronide) [periplasm] + H+ [periplasm] => N-(4-Hydroxyphenyl)Propanamide Glucuronide (AM5 Glucuronide) [cytosol] + H+ [cytosol] | several | - | - | -
beta-glucuronidase reaction product export N-(4-Hydroxyphenyl)Propanamide (AM5), periplasmatic | N-(4-Hydroxyphenyl)Propanamide (AM5) [cytosol] => N-(4-Hydroxyphenyl)Propanamide (AM5) [periplasm] | several | - | - | -
N-(4-Hydroxyphenyl)Propanamide (AM5) diffusion extracellular to periplasm | N-(4-Hydroxyphenyl)Propanamide (AM5) [extracellular space] <=> N-(4-Hydroxyphenyl)Propanamide (AM5) [periplasm] | several | - | - | -
Desmethylnoralfentanil Glucuronide (AM6 Glucuronide) diffusion extracellular to periplasm | Desmethylnoralfentanil Glucuronide (AM6 Glucuronide) [extracellular space] <=> Desmethylnoralfentanil Glucuronide (AM6 Glucuronide) [periplasm] | several | - | - | -
Glucuronate transport in via proton symport Desmethylnoralfentanil Glucuronide (AM6 Glucuronide), periplasmatic | Desmethylnoralfentanil Glucuronide (AM6 Glucuronide) [periplasm] + H+ [periplasm] => Desmethylnoralfentanil Glucuronide (AM6 Glucuronide) [cytosol] + H+ [cytosol] | several | - | - | -
beta-glucuronidase reaction product export Desmethylnoralfentanil (AM6), periplasmatic | Desmethylnoralfentanil (AM6) [cytosol] => Desmethylnoralfentanil (AM6) [periplasm] | several | - | - | -
Desmethylnoralfentanil (AM6) diffusion extracellular to periplasm | Desmethylnoralfentanil (AM6) [extracellular space] <=> Desmethylnoralfentanil (AM6) [periplasm] | several | - | - | -
Carboxylamiodarone Glucuronide (M19) diffusion extracellular to periplasm | Carboxylamiodarone Glucuronide (M19) [extracellular space] <=> Carboxylamiodarone Glucuronide (M19) [periplasm] | several | - | - | -
Glucuronate transport in via proton symport Carboxylamiodarone Glucuronide (M19), periplasmatic | Carboxylamiodarone Glucuronide (M19) [periplasm] + H+ [periplasm] => Carboxylamiodarone Glucuronide (M19) [cytosol] + H+ [cytosol] | several | - | - | -
beta-glucuronidase reaction product export Carboxylamiodarone (M12), periplasmatic | Carboxylamiodarone (M12) [cytosol] => Carboxylamiodarone (M12) [periplasm] | several | - | - | -
Carboxylamiodarone (M12) diffusion extracellular to periplasm | Carboxylamiodarone (M12) [extracellular space] <=> Carboxylamiodarone (M12) [periplasm] | several | - | - | -
Amiodarone Glucuronide (M16) diffusion extracellular to periplasm | Amiodarone Glucuronide (M16) [extracellular space] <=> Amiodarone Glucuronide (M16) [periplasm] | several | - | - | -
Glucuronate transport in via proton symport Amiodarone Glucuronide (M16), periplasmatic | Amiodarone Glucuronide (M16) [periplasm] + H+ [periplasm] => Amiodarone Glucuronide (M16) [cytosol] + H+ [cytosol] | several | - | - | -
beta-glucuronidase reaction product export Amiodarone, periplasmatic | Amiodarone [cytosol] => Amiodarone [periplasm] | several | - | - | -
Amiodarone diffusion extracellular to periplasm | Amiodarone [extracellular space] <=> Amiodarone [periplasm] | several | - | - | -
Amantadine M6 Glucuronide diffusion extracellular to periplasm | Amantadine M6 Glucuronide [extracellular space] <=> Amantadine M6 Glucuronide [periplasm] | several | - | - | -
Glucuronate transport in via proton symport Amantadine M6 Glucuronide, periplasmatic | Amantadine M6 Glucuronide [periplasm] + H+ [periplasm] => Amantadine M6 Glucuronide [cytosol] + H+ [cytosol] | several | - | - | -
beta-glucuronidase reaction product export Oxidation Product Of M3 M6, periplasmatic | Oxidation Product Of M3 M6 [cytosol] => Oxidation Product Of M3 M6 [periplasm] | several | - | - | -
Oxidation Product Of M3 M6 diffusion extracellular to periplasm | Oxidation Product Of M3 M6 [extracellular space] <=> Oxidation Product Of M3 M6 [periplasm] | several | - | - | -
4-Aminobenzoylglycine Glucuronide diffusion extracellular to periplasm | 4-Aminobenzoylglycine Glucuronide [extracellular space] <=> 4-Aminobenzoylglycine Glucuronide [periplasm] | several | - | - | -
Glucuronate transport in via proton symport 4-Aminobenzoylglycine Glucuronide, periplasmatic | 4-Aminobenzoylglycine Glucuronide [periplasm] + H+ [periplasm] => 4-Aminobenzoylglycine Glucuronide [cytosol] + H+ [cytosol] | several | - | - | -
beta-glucuronidase reaction product export 4-Aminobenzoylglycine, periplasmatic | 4-Aminobenzoylglycine [cytosol] => 4-Aminobenzoylglycine [periplasm] | several | - | - | -
4-Aminobenzoylglycine diffusion extracellular to periplasm | 4-Aminobenzoylglycine [extracellular space] <=> 4-Aminobenzoylglycine [periplasm] | several | - | - | -
7-Amino Nitrozepam diffusion extracellular to periplasm | 7-Amino Nitrozepam [extracellular space] <=> 7-Amino Nitrozepam [periplasm] | several | - | - | -
L-arabinose diffusion extracellular to periplasm | L-arabinose [extracellular space] <=> L-arabinose [periplasm] | several | - | - | -
L-arabinose transport via ABC system, periplasmatic | L-arabinose [periplasm] + ATP [cytosol] + H2O [cytosol] => ADP [cytosol] + L-arabinose [cytosol] + H+ [cytosol] + phosphate [cytosol] | several | 3.6.3.17 | - | -
L-arabinose transport via proton symport, periplasmatic | L-arabinose [periplasm] + H+ [periplasm] <=> L-arabinose [cytosol] + H+ [cytosol] | several | - | - | -
Arbutin diffusion extracellular to periplasm | Arbutin [extracellular space] <=> Arbutin [periplasm] | several | - | - | -
arbutin transport via PEP:Pyr PTS, periplasmatic | Arbutin [periplasm] + Phosphoenolpyruvate [cytosol] => Arbutin 6-phosphate [cytosol] + Pyruvate [cytosol] | several | - | - | -
L-arginine diffusion extracellular to periplasm | L-arginine [extracellular space] <=> L-arginine [periplasm] | several | - | - | -
Y+Lat2 Utilized Transport, periplasmatic | L-arginine [periplasm] + Ornithine [cytosol] <=> L-arginine [cytosol] + Ornithine [periplasm] | several | - | - | -
ornithine transport via ABC system, periplasmatic | ATP [cytosol] + H2O [cytosol] + Ornithine [periplasm] => ADP [cytosol] + H+ [cytosol] + Ornithine [cytosol] + phosphate [cytosol] | several | 3.6.3.21 | - | -
Ornithine diffusion extracellular to periplasm | Ornithine [extracellular space] <=> Ornithine [periplasm] | several | - | - | -
L-asparagine diffusion extracellular to periplasm | L-asparagine [extracellular space] <=> L-asparagine [periplasm] | several | - | - | -
L-asparagine reversible transport via proton symport, periplasmatic | L-asparagine [periplasm] + H+ [periplasm] <=> L-asparagine [cytosol] + H+ [cytosol] | several | - | - | -
arsenite diffusion extracellular to periplasm | arsenite [extracellular space] <=> arsenite [periplasm] | several | - | - | -
arsenite transport via diffusion, periplasmatic | arsenite [periplasm] <=> arsenite [cytosol] | several | - | - | -
arsenate diffusion extracellular to periplasm | arsenate [extracellular space] <=> arsenate [periplasm] | several | - | - | -
Arsenate transport via permease, periplasmatic | arsenate [periplasm] <=> arsenate [cytosol] | several | - | - | -
L-aspartate diffusion extracellular to periplasm | L-aspartate [extracellular space] <=> L-aspartate [periplasm] | several | - | - | -
L-aspartate transport via ABC system, periplasmatic | L-aspartate [periplasm] + ATP [cytosol] + H2O [cytosol] => ADP [cytosol] + L-aspartate [cytosol] + H+ [cytosol] + phosphate [cytosol] | several | 3.6.3.21 | - | -
Aspartate transport via proton symport (2 H) irreversible, periplasmatic | L-aspartate [periplasm] + 2 H+ [periplasm] => L-aspartate [cytosol] + 2 H+ [cytosol] | several | - | - | -
L-asparate transport via proton symport (3 H), periplasmatic | L-aspartate [periplasm] + 3 H+ [periplasm] => L-aspartate [cytosol] + 3 H+ [cytosol] | several | - | - | -
beta-glucuronidase reaction product export atorvastatin-acid, periplasmatic | atorvastatin-acid [cytosol] => atorvastatin-acid [periplasm] | several | - | - | -
atorvastatin-acid diffusion extracellular to periplasm | atorvastatin-acid [extracellular space] <=> atorvastatin-acid [periplasm] | several | - | - | -
atorvastatin-acyl-glucuronide / G2 diffusion extracellular to periplasm | atorvastatin-acyl-glucuronide / G2 [extracellular space] <=> atorvastatin-acyl-glucuronide / G2 [periplasm] | several | - | - | -
Glucuronate transport in via proton symport atorvastatin-acyl-glucuronide / G2, periplasmatic | atorvastatin-acyl-glucuronide / G2 [periplasm] + H+ [periplasm] => atorvastatin-acyl-glucuronide / G2 [cytosol] + H+ [cytosol] | several | - | - | -
atorvastatin-ether-glucuronide -G1 diffusion extracellular to periplasm | atorvastatin-ether-glucuronide -G1 [extracellular space] <=> atorvastatin-ether-glucuronide -G1 [periplasm] | several | - | - | -
Glucuronate transport in via proton symport atorvastatin-ether-glucuronide -G1, periplasmatic | atorvastatin-ether-glucuronide -G1 [periplasm] + H+ [periplasm] => atorvastatin-ether-glucuronide -G1 [cytosol] + H+ [cytosol] | several | - | - | -
atorvastatin-lactone-ether-glucuronide / G3 diffusion extracellular to periplasm | atorvastatin-lactone-ether-glucuronide / G3 [extracellular space] <=> atorvastatin-lactone-ether-glucuronide / G3 [periplasm] | several | - | - | -
Glucuronate transport in via proton symport atorvastatin-lactone-ether-glucuronide / G3, periplasmatic | atorvastatin-lactone-ether-glucuronide / G3 [periplasm] + H+ [periplasm] => atorvastatin-lactone-ether-glucuronide / G3 [cytosol] + H+ [cytosol] | several | - | - | -
beta-glucuronidase reaction product export atorvastatin-lactone, periplasmatic | atorvastatin-lactone [cytosol] => atorvastatin-lactone [periplasm] | several | - | - | -
atorvastatin-lactone diffusion extracellular to periplasm | atorvastatin-lactone [extracellular space] <=> atorvastatin-lactone [periplasm] | several | - | - | -
Bis-(P-Hydroxy-Phenyl)-Pyridyl-2-Methane Glucuronide diffusion extracellular to periplasm | Bis-(P-Hydroxy-Phenyl)-Pyridyl-2-Methane Glucuronide [extracellular space] <=> Bis-(P-Hydroxy-Phenyl)-Pyridyl-2-Methane Glucuronide [periplasm] | several | - | - | -
Glucuronate transport in via proton symport Bis-(P-Hydroxy-Phenyl)-Pyridyl-2-Methane Glucuronide, periplasmatic | Bis-(P-Hydroxy-Phenyl)-Pyridyl-2-Methane Glucuronide [periplasm] + H+ [periplasm] => Bis-(P-Hydroxy-Phenyl)-Pyridyl-2-Methane Glucuronide [cytosol] + H+ [cytosol] | several | - | - | -
beta-glucuronidase reaction product export (Bis-(P-Hydroxyphenyl)-Pyridyl-2-Methane, periplasmatic | (Bis-(P-Hydroxyphenyl)-Pyridyl-2-Methane [cytosol] => (Bis-(P-Hydroxyphenyl)-Pyridyl-2-Methane [periplasm] | several | - | - | -
(Bis-(P-Hydroxyphenyl)-Pyridyl-2-Methane diffusion extracellular to periplasm | (Bis-(P-Hydroxyphenyl)-Pyridyl-2-Methane [extracellular space] <=> (Bis-(P-Hydroxyphenyl)-Pyridyl-2-Methane [periplasm] | several | - | - | -
beta-glucuronidase reaction product export BILR 355, periplasmatic | BILR 355 [cytosol] => BILR 355 [periplasm] | several | - | - | -
BILR 355 diffusion extracellular to periplasm | BILR 355 [extracellular space] <=> BILR 355 [periplasm] | several | - | - | -
BILR M10 diffusion extracellular to periplasm | BILR M10 [extracellular space] <=> BILR M10 [periplasm] | several | - | - | -
Glucuronate transport in via proton symport BILR M10, periplasmatic | BILR M10 [periplasm] + H+ [periplasm] => BILR M10 [cytosol] + H+ [cytosol] | several | - | - | -
BILR M12 diffusion extracellular to periplasm | BILR M12 [extracellular space] <=> BILR M12 [periplasm] | several | - | - | -
Glucuronate transport in via proton symport BILR M12, periplasmatic | BILR M12 [periplasm] + H+ [periplasm] => BILR M12 [cytosol] + H+ [cytosol] | several | - | - | -
beta-glucuronidase reaction product export BILR M14, periplasmatic | BILR M14 [cytosol] => BILR M14 [periplasm] | several | - | - | -
BILR M14 diffusion extracellular to periplasm | BILR M14 [extracellular space] <=> BILR M14 [periplasm] | several | - | - | -
BILR M15 diffusion extracellular to periplasm | BILR M15 [extracellular space] <=> BILR M15 [periplasm] | several | - | - | -
Glucuronate transport in via proton symport BILR M15, periplasmatic | BILR M15 [periplasm] + H+ [periplasm] => BILR M15 [cytosol] + H+ [cytosol] | several | - | - | -
BILR M16 diffusion extracellular to periplasm | BILR M16 [extracellular space] <=> BILR M16 [periplasm] | several | - | - | -
Glucuronate transport in via proton symport BILR M16, periplasmatic | BILR M16 [periplasm] + H+ [periplasm] => BILR M16 [cytosol] + H+ [cytosol] | several | - | - | -
beta-glucuronidase reaction product export BILR M7, periplasmatic | BILR M7 [cytosol] => BILR M7 [periplasm] | several | - | - | -
BILR M7 diffusion extracellular to periplasm | BILR M7 [extracellular space] <=> BILR M7 [periplasm] | several | - | - | -
Bosentan Glucuronide diffusion extracellular to periplasm | Bosentan Glucuronide [extracellular space] <=> Bosentan Glucuronide [periplasm] | several | - | - | -
Glucuronate transport in via proton symport Bosentan Glucuronide, periplasmatic | Bosentan Glucuronide [periplasm] + H+ [periplasm] => Bosentan Glucuronide [cytosol] + H+ [cytosol] | several | - | - | -
beta-glucuronidase reaction product export Bosentan, periplasmatic | Bosentan [cytosol] => Bosentan [periplasm] | several | - | - | -
Bosentan diffusion extracellular to periplasm | Bosentan [extracellular space] <=> Bosentan [periplasm] | several | - | - | -
Biotin diffusion extracellular to periplasm | Biotin [extracellular space] <=> Biotin [periplasm] | several | - | - | -
Biotin uptake via permease (reversible), periplasmatic | Biotin [periplasm] <=> Biotin [cytosol] | several | - | - | -
butanesulfonate diffusion extracellular to periplasm | butanesulfonate [extracellular space] <=> butanesulfonate [periplasm] | several | - | - | -
butanesulfonate transport via ABC system, periplasmatic | ATP [cytosol] + butanesulfonate [periplasm] + H2O [cytosol] => ADP [cytosol] + butanesulfonate [cytosol] + H+ [cytosol] + phosphate [cytosol] | several | - | - | -
butyrate diffusion extracellular to periplasm | Butyrate [extracellular space] <=> Butyrate [periplasm] | several | - | - | -
Butyrate Transport via Proton Symport, Reversible, periplasmatic | Butyrate [periplasm] + H+ [periplasm] <=> Butyrate [cytosol] + H+ [cytosol] | several | - | - | -
Benzamide transport via proton symport, periplasm | Benzamide [periplasm] + H+ [periplasm] <=> Benzamide [cytosol] + H+ [cytosol] | several | - | - | -
Benzoic Acid Glucuronide diffusion extracellular to periplasm | Benzoic Acid Glucuronide [extracellular space] <=> Benzoic Acid Glucuronide [periplasm] | several | - | - | -
Glucuronate transport in via proton symport Benzoic Acid Glucuronide, periplasmatic | Benzoic Acid Glucuronide [periplasm] + H+ [periplasm] => Benzoic Acid Glucuronide [cytosol] + H+ [cytosol] | several | - | - | -
beta-glucuronidase reaction product export Benzoate, periplasmatic | benzoate [cytosol] => benzoate [periplasm] | several | - | - | -
benzoate diffusion extracellular to periplasm | benzoate [extracellular space] <=> benzoate [periplasm] | several | - | - | -
chenodeoxycholate diffusion extracellular to periplasm | chenodeoxycholate [extracellular space] <=> chenodeoxycholate [periplasm] | several | - | - | -
Bile acid transport, chenodeoxycholate, periplasmatic | chenodeoxycholate [periplasm] + H+ [periplasm] <=> chenodeoxycholate [cytosol] + H+ [cytosol] | several | - | - | -
calcium(2+) diffusion extracellular to periplasm | calcium(2+) [extracellular space] <=> calcium(2+) [periplasm] | several | 3.6.3.8 | - | -
Calcium transport via proton antiport, irreversible, periplasmatic | calcium(2+) [periplasm] + H+ [cytosol] => calcium(2+) [cytosol] + H+ [periplasm] | several | - | - | -
S-carboxy ibuprofen glucuronide diffusion extracellular to periplasm | S-carboxy ibuprofen glucuronide [extracellular space] <=> S-carboxy ibuprofen glucuronide [periplasm] | several | - | - | -
Glucuronate transport in via proton symport (in),S-carboxy ibuprofen glucuronide, periplasmatic | S-carboxy ibuprofen glucuronide [periplasm] + H+ [periplasm] => S-carboxy ibuprofen glucuronide [cytosol] + H+ [cytosol] | several | - | - | -
beta-glucuronidase reaction product export,S-carboxy ibuprofen, periplasmatic | S-carboxy ibuprofen [cytosol] => S-carboxy ibuprofen [periplasm] | several | - | - | -
S-carboxy ibuprofen diffusion extracellular to periplasm | S-carboxy ibuprofen [extracellular space] <=> S-carboxy ibuprofen [periplasm] | several | - | - | -
Cob(I)alamin diffusion extracellular to periplasm | Cob(I)alamin [extracellular space] <=> Cob(I)alamin [periplasm] | several | - | - | -
Cob(1)alamin transport via ABC system, periplasmatic | ATP [cytosol] + Cob(I)alamin [periplasm] + H2O [cytosol] => ADP [cytosol] + Cob(I)alamin [cytosol] + H+ [cytosol] + phosphate [cytosol] | several | 3.6.3.33 | - | -
Cobalamin secretion, periplasmatic | Cob(I)alamin [cytosol] => Cob(I)alamin [periplasm] | several | - | - | -
Cob(II)alamin diffusion extracellular to periplasm | Cob(II)alamin [extracellular space] <=> Cob(II)alamin [periplasm] | several | - | - | -
Cob(II)alamin transport via ABC system, periplasmatic | ATP [cytosol] + Cob(II)alamin [periplasm] + H2O [cytosol] => ADP [cytosol] + Cob(II)alamin [cytosol] + H+ [cytosol] + phosphate [cytosol] | several | - | - | -
Carbamazepine Glucuronide diffusion extracellular to periplasm | Carbamazepine Glucuronide [extracellular space] <=> Carbamazepine Glucuronide [periplasm] | several | - | - | -
Glucuronate transport in via proton symport Carbamazepine Glucuronide, periplasmatic | Carbamazepine Glucuronide [periplasm] + H+ [periplasm] => Carbamazepine Glucuronide [cytosol] + H+ [cytosol] | several | - | - | -
beta-glucuronidase reaction product export Carbamazepine, periplasmatic | Carbamazepine [cytosol] => Carbamazepine [periplasm] | several | - | - | -
Carbamazepine diffusion extracellular to periplasm | Carbamazepine [extracellular space] <=> Carbamazepine [periplasm] | several | - | - | -
cadmium transport out via ABC system, periplasmatic | ATP [cytosol] + Cadmium [cytosol] + H2O [cytosol] => ADP [cytosol] + Cadmium [periplasm] + H+ [cytosol] + phosphate [cytosol] | several | - | - | -
Cadmium diffusion extracellular to periplasm | Cadmium [extracellular space] <=> Cadmium [periplasm] | several | - | - | -
CD6168 Glucuronide diffusion extracellular to periplasm | CD6168 Glucuronide [extracellular space] <=> CD6168 Glucuronide [periplasm] | several | - | - | -
Glucuronate transport in via proton symport CD6168 Glucuronide, periplasmatic | CD6168 Glucuronide [periplasm] + H+ [periplasm] => CD6168 Glucuronide [cytosol] + H+ [cytosol] | several | - | - | -
beta-glucuronidase reaction product export CD6168, periplasmatic | CD6168 [cytosol] => CD6168 [periplasm] | several | - | - | -
CD6168 diffusion extracellular to periplasm | CD6168 [extracellular space] <=> CD6168 [periplasm] | several | - | - | -
L-cysteinylglycine diffusion extracellular to periplasm | L-cysteinylglycine [extracellular space] <=> L-cysteinylglycine [periplasm] | several | - | - | -
L-cysteinylglycine transport via ABC system, periplasmatic | ATP [cytosol] + L-cysteinylglycine [periplasm] + H2O [cytosol] => ADP [cytosol] + L-cysteinylglycine [cytosol] + H+ [cytosol] + phosphate [cytosol] | several | - | - | -
Chloramphenicol 3-Glucuronide diffusion extracellular to periplasm | Chloramphenicol 3-Glucuronide [extracellular space] <=> Chloramphenicol 3-Glucuronide [periplasm] | several | - | - | -
Glucuronate transport in via proton symport Chloramphenicol 3-Glucuronide, periplasmatic | Chloramphenicol 3-Glucuronide [periplasm] + H+ [periplasm] => Chloramphenicol 3-Glucuronide [cytosol] + H+ [cytosol] | several | - | - | -
beta-glucuronidase reaction product export Chloramphenicol, periplasmatic | Chloramphenicol [cytosol] => Chloramphenicol [periplasm] | several | - | - | -
Chloramphenicol diffusion extracellular to periplasm | Chloramphenicol [extracellular space] <=> Chloramphenicol [periplasm] | several | - | - | -
Cholate diffusion extracellular to periplasm | Cholate [extracellular space] <=> Cholate [periplasm] | several | - | - | -
Bile acid transport, cholate, periplasmatic | Cholate [periplasm] + H+ [periplasm] <=> Cholate [cytosol] + H+ [cytosol] | several | - | - | -
Choline diffusion extracellular to periplasm | Choline [extracellular space] <=> Choline [periplasm] | several | - | - | -
choline transport via proton symport, reversible, periplasmatic | Choline [periplasm] + H+ [periplasm] <=> Choline [cytosol] + H+ [cytosol] | several | - | - | -
Citrate diffusion extracellular to periplasm | Citrate [extracellular space] <=> Citrate [periplasm] | several | - | - | -
Citrate transport via succinate antiport, periplasmatic | Citrate [periplasm] + Succinate [cytosol] <=> Citrate [cytosol] + Succinate [periplasm] | several | - | - | -
succinate transport via proton symport (2 H), periplasmatic | 2 H+ [periplasm] + Succinate [periplasm] => 2 H+ [cytosol] + Succinate [cytosol] | several | - | - | -
Succinate transport via diffusion, periplasmatic | Succinate [cytosol] <=> Succinate [periplasm] | several | - | - | -
Succintate transport via proton symport (3 H), periplasmatic | 3 H+ [periplasm] + Succinate [periplasm] => 3 H+ [cytosol] + Succinate [cytosol] | several | - | - | -
Succinate diffusion extracellular to periplasm | Succinate [extracellular space] <=> Succinate [periplasm] | several | - | - | -
iron (III) dicitrate transport via ABC system, periplasmatic | ATP [cytosol] + 2 Citrate [periplasm] + Fe3+ [periplasm] + H2O [cytosol] => ADP [cytosol] + 2 Citrate [cytosol] + Fe3+ [cytosol] + H+ [cytosol] + phosphate [cytosol] | several | - | - | -
Carboxycelecoxib Glucuronide diffusion extracellular to periplasm | Carboxycelecoxib Glucuronide [extracellular space] <=> Carboxycelecoxib Glucuronide [periplasm] | several | - | - | -
Glucuronate transport in via proton symport Carboxycelecoxib Glucuronide, periplasmatic | Carboxycelecoxib Glucuronide [periplasm] + H+ [periplasm] => Carboxycelecoxib Glucuronide [cytosol] + H+ [cytosol] | several | - | - | -
beta-glucuronidase reaction product export Carboxycelecoxib, periplasmatic | Carboxycelecoxib [cytosol] => Carboxycelecoxib [periplasm] | several | - | - | -
Carboxycelecoxib diffusion extracellular to periplasm | Carboxycelecoxib [extracellular space] <=> Carboxycelecoxib [periplasm] | several | - | - | -
Celecoxib Glucuronide diffusion extracellular to periplasm | Celecoxib Glucuronide [extracellular space] <=> Celecoxib Glucuronide [periplasm] | several | - | - | -
Glucuronate transport in via proton symport Celecoxib Glucuronide, periplasmatic | Celecoxib Glucuronide [periplasm] + H+ [periplasm] => Celecoxib Glucuronide [cytosol] + H+ [cytosol] | several | - | - | -
beta-glucuronidase reaction product export Celecoxib, periplasmatic | Celecoxib [cytosol] => Celecoxib [periplasm] | several | - | - | -
Celecoxib diffusion extracellular to periplasm | Celecoxib [extracellular space] <=> Celecoxib [periplasm] | several | - | - | -
beta-glucuronidase reaction product export Clopidogrel Carboxylic Acid, periplasmatic | Clopidogrel Carboxylic Acid [cytosol] => Clopidogrel Carboxylic Acid [periplasm] | several | - | - | -
Clopidogrel Carboxylic Acid diffusion extracellular to periplasm | Clopidogrel Carboxylic Acid [extracellular space] <=> Clopidogrel Carboxylic Acid [periplasm] | several | - | - | -
Clopidogrel Acyl-Beta-D-Glucuronide diffusion extracellular to periplasm | Clopidogrel Acyl-Beta-D-Glucuronide [extracellular space] <=> Clopidogrel Acyl-Beta-D-Glucuronide [periplasm] | several | - | - | -
Glucuronate transport in via proton symport Clopidogrel Acyl-Beta-D-Glucuronide, periplasmatic | Clopidogrel Acyl-Beta-D-Glucuronide [periplasm] + H+ [periplasm] => Clopidogrel Acyl-Beta-D-Glucuronide [cytosol] + H+ [cytosol] | several | - | - | -
Chloride diffusion extracellular to periplasm | Chloride [extracellular space] <=> Chloride [periplasm] | several | - | - | -
Major Facilitator(MFS) TCDB:2.A.1.14.6, periplasmatic | Chloride [periplasm] <=> Chloride [cytosol] | several | - | - | -
carbon dioxide diffusion extracellular to periplasm | CO2 [extracellular space] <=> CO2 [periplasm] | several | - | - | -
CO2 Transporter via Diffusion, periplasmatic | CO2 [periplasm] <=> CO2 [cytosol] | several | - | - | -
Co2+ diffusion extracellular to periplasm | Co2+ [extracellular space] <=> Co2+ [periplasm] | several | - | - | -
cobalt transport in/out via permease (no H+), periplasmatic | Co2+ [cytosol] <=> Co2+ [periplasm] | several | - | - | -
L-Carnitine diffusion extracellular to periplasm | L-Carnitine [extracellular space] <=> L-Carnitine [periplasm] | several | - | - | -
Carnitine/butyrobetaine antiporter, periplasmatic | L-Carnitine [periplasm] + gamma-butyrobetaine [cytosol] <=> L-Carnitine [cytosol] + gamma-butyrobetaine [periplasm] | several | - | - | -
gamma-butyrobetaine diffusion extracellular to periplasm | gamma-butyrobetaine [extracellular space] <=> gamma-butyrobetaine [periplasm] | several | - | - | -
beta-glucuronidase reaction product export cerivastatin-M1, periplasmatic | cerivastatin-M1 [cytosol] => cerivastatin-M1 [periplasm] | several | - | - | -
cerivastatin-M1 diffusion extracellular to periplasm | cerivastatin-M1 [extracellular space] <=> cerivastatin-M1 [periplasm] | several | - | - | -
beta-glucuronidase reaction product export cerivastatin-M23, periplasmatic | cerivastatin-M23 [cytosol] => cerivastatin-M23 [periplasm] | several | - | - | -
cerivastatin-M23 diffusion extracellular to periplasm | cerivastatin-M23 [extracellular space] <=> cerivastatin-M23 [periplasm] | several | - | - | -
cytosine diffusion extracellular to periplasm | cytosine [extracellular space] <=> cytosine [periplasm] | several | - | - | -
cytosine transport in via proton symport, periplasmatic | cytosine [periplasm] + H+ [periplasm] => cytosine [cytosol] + H+ [cytosol] | several | - | - | -
crotonobetaine diffusion extracellular to periplasm | crotonobetaine [extracellular space] <=> crotonobetaine [periplasm] | several | - | - | -
Crotonobetaine transport, periplasmatic | crotonobetaine [cytosol] => crotonobetaine [periplasm] | several | - | - | -
Cu2+ diffusion extracellular to periplasm | Cu2+ [extracellular space] <=> Cu2+ [periplasm] | several | - | - | -
Copper transport via ABC system, periplasmatic | ATP [cytosol] + Cu2+ [periplasm] + H2O [cytosol] => ADP [cytosol] + Cu2+ [cytosol] + H+ [cytosol] + phosphate [cytosol] | several | - | - | -
Copper export via ATPase, periplasmatic | ATP [cytosol] + Cu2+ [cytosol] + H2O [cytosol] => ADP [cytosol] + Cu2+ [periplasm] + H+ [cytosol] + phosphate [cytosol] | several | - | - | -
cerivastatin-M1-glucuronide diffusion extracellular to periplasm | cerivastatin-M1-glucuronide [extracellular space] <=> cerivastatin-M1-glucuronide [periplasm] | several | - | - | -

Subsystem: Transport, periplasmatic